ATP-driven transport in an organism or community that the file does not name
Subsystem of SRR9220107.asm1 (Gibbons-Lab/2021_microbiome_course_data), a genome-scale metabolic model of an organism or community that the file does not name. It holds 13 reactions and 17 genes.
The model file names no subsystems; reactions are grouped by the subsystem or pathway that their identifiers have in BiGG, VMH, KEGG or MetaCyc, so a group may be only a fragment of its pathway.

- L-Arginine [extracellular space] + ATP [cytosol] + H2O [cytosol] -> ADP [cytosol] + L-Arginine [cytosol] + H+ [cytosol] + Phosphate [cytosol]. L-arginine transport via ABC system (EC 3.6.3.21), encoded by k141_119_60 or k141_200_176 or k141_252_14 or k141_252_15 or (k141_119_60 and k141_119_61) or (k141_119_60 and k141_119_62 and k141_252_14). Rhea 29879, 29880; MetaNetX MNXR95952.
- L-Asparagine [extracellular space] + ATP [cytosol] + H2O [cytosol] -> ADP [cytosol] + L-Asparagine [cytosol] + H+ [cytosol] + Phosphate [cytosol]. L-asparagine transport via ABC system, encoded by k141_119_60 or k141_200_176 or k141_252_14 or k141_252_15. MetaNetX MNXR96065.
- ATP [cytosol] + Glycine [extracellular space] + H2O [cytosol] -> ADP [cytosol] + Glycine [cytosol] + H+ [cytosol] + Phosphate [cytosol]. Glycine transport via ABC system, encoded by k141_119_60 or k141_200_176 or k141_252_14 or k141_252_15. MetaNetX MNXR100367.
- ATP [cytosol] + H2O [cytosol] + L-Lysine [extracellular space] -> ADP [cytosol] + H+ [cytosol] + L-Lysine [cytosol] + Phosphate [cytosol]. L-lysine transport via ABC system (EC 3.6.3.21), encoded by k141_119_60 or k141_200_176 or k141_252_14 or k141_252_15. Rhea 29887, 29888; MetaNetX MNXR101265.
- ATP [cytosol] + H2O [cytosol] + Sodium [extracellular space] -> ADP [cytosol] + H+ [cytosol] + Sodium [cytosol] + Phosphate [cytosol]. NAabc, encoded by k141_119_46.
- ATP [cytosol] + H2O [cytosol] + Nitrate [extracellular space] -> ADP [cytosol] + H+ [cytosol] + Nitrate [cytosol] + Phosphate [cytosol]. NO3abc, encoded by k141_200_176 or k141_226_21.
- ATP [cytosol] + H2O [cytosol] + L-Phenylalanine [extracellular space] -> ADP [cytosol] + H+ [cytosol] + L-Phenylalanine [cytosol] + Phosphate [cytosol]. PHEabc, encoded by k141_119_60 or k141_200_176 or k141_252_14 or k141_252_15.
- ATP [cytosol] + H2O [cytosol] + Phosphonate [extracellular space] -> ADP [cytosol] + H+ [cytosol] + Phosphate [cytosol] + Phosphonate [cytosol]. PPATabc, encoded by k141_38_103 or k141_38_104.
- ATP [cytosol] + H2O [cytosol] + Raffinose [extracellular space] -> ADP [cytosol] + H+ [cytosol] + Phosphate [cytosol] + Raffinose [cytosol]. Raffinose transport via ABC system (import), encoded by k141_224_10 and k141_224_8 and k141_224_9. MetaNetX MNXR103417.
- ATP [cytosol] + H2O [cytosol] + L-Serine [extracellular space] -> ADP [cytosol] + H+ [cytosol] + Phosphate [cytosol] + L-Serine [cytosol]. L-serine transport via ABC system, encoded by k141_119_60 or k141_200_176 or k141_252_14 or k141_252_15. MetaNetX MNXR104351.
- ATP [cytosol] + H2O [cytosol] + L-Threonine [extracellular space] -> ADP [cytosol] + H+ [cytosol] + Phosphate [cytosol] + L-Threonine [cytosol]. L-threonine transport via ABC system, encoded by k141_119_60 or k141_200_176 or k141_252_14 or k141_252_15 or (k141_152_113 and k141_152_114 and k141_152_115 and k141_152_116). MetaNetX MNXR104849.
- ATP [cytosol] + H2O [cytosol] + L-Tryptophan [extracellular space] -> ADP [cytosol] + H+ [cytosol] + Phosphate [cytosol] + L-Tryptophan [cytosol]. TRPabc, encoded by k141_119_60 or k141_200_176 or k141_252_14 or k141_252_15.
- ATP [cytosol] + H2O [cytosol] + L-Tyrosine [extracellular space] -> ADP [cytosol] + H+ [cytosol] + Phosphate [cytosol] + L-Tyrosine [cytosol]. TYRabc, encoded by k141_119_60 or k141_200_176 or k141_252_14 or k141_252_15.